modelSCE_Insulin (edkerk/pcSecYeastSpecies): Transport (part 7 of 50)
Organism: Saccharomyces cerevisiae S288C
9744 reactions and 290 genes.
The model file names no subsystems; reactions are grouped by the subsystem or pathway that their identifiers have in BiGG, VMH, KEGG or MetaCyc, so a group may be only a fragment of its pathway.

reaction | equation | compartment | EC | gene rule | PMID
r_3743: phosphatidylethanolamine (1-16:0, 2-18:1) transport, ER membrane-lipid particle | phosphatidylethanolamine (1-16:0, 2-18:1) [endoplasmic reticulum membrane] <-> phosphatidylethanolamine (1-16:0, 2-18:1) [lipid particle] | several | - | - | -
r_3825_rvs: phosphatidylethanolamine (1-16:0, 2-18:1) transport, Golgi membrane-ER membrane | phosphatidylethanolamine (1-16:0, 2-18:1) [endoplasmic reticulum membrane] -> phosphatidylethanolamine (1-16:0, 2-18:1) [Golgi membrane] | several | - | DRS2 [YAL026C] | -
r_3825_fwd: phosphatidylethanolamine (1-16:0, 2-18:1) transport, Golgi membrane-ER membrane | phosphatidylethanolamine (1-16:0, 2-18:1) [Golgi membrane] -> phosphatidylethanolamine (1-16:0, 2-18:1) [endoplasmic reticulum membrane] | several | - | DRS2 [YAL026C] | -
r_3857: phosphatidylethanolamine (1-16:0, 2-18:1) transport, vacuolar membrane-ER membrane | phosphatidylethanolamine (1-16:0, 2-18:1) [vacuolar membrane] <-> phosphatidylethanolamine (1-16:0, 2-18:1) [endoplasmic reticulum membrane] | several | - | - | -
r_3889_fwd: phosphatidylethanolamine (1-16:0, 2-18:1) transport, ER membrane-cell envelope | phosphatidylethanolamine (1-16:0, 2-18:1) [endoplasmic reticulum membrane] -> phosphatidylethanolamine (1-16:0, 2-18:1) [cell envelope] | several | - | DRS2 [YAL026C] | -
r_3889_rvs: phosphatidylethanolamine (1-16:0, 2-18:1) transport, ER membrane-cell envelope | phosphatidylethanolamine (1-16:0, 2-18:1) [cell envelope] -> phosphatidylethanolamine (1-16:0, 2-18:1) [endoplasmic reticulum membrane] | several | - | DRS2 [YAL026C] | -
r_4001: phosphatidylethanolamine (1-16:0, 2-18:1) [endoplasmic reticulum membrane] SLIME rxn | phosphatidylethanolamine (1-16:0, 2-18:1) [endoplasmic reticulum membrane] -> 0.256429 C16:0 chain [cytoplasm] + 0.282467 C18:1 chain [cytoplasm] + 0.718008 phosphatidylethanolamine backbone [endoplasmic reticulum membrane] | several | - | - | -
r_3778: phosphatidylethanolamine (1-16:1, 2-18:1) transport, mitochondrial membrane-ER membrane | phosphatidylethanolamine (1-16:1, 2-18:1) [mitochondrial membrane] <-> phosphatidylethanolamine (1-16:1, 2-18:1) [endoplasmic reticulum membrane] | several | - | - | -
r_3744: phosphatidylethanolamine (1-16:1, 2-18:1) transport, ER membrane-lipid particle | phosphatidylethanolamine (1-16:1, 2-18:1) [endoplasmic reticulum membrane] <-> phosphatidylethanolamine (1-16:1, 2-18:1) [lipid particle] | several | - | - | -
r_3826_rvs: phosphatidylethanolamine (1-16:1, 2-18:1) transport, Golgi membrane-ER membrane | phosphatidylethanolamine (1-16:1, 2-18:1) [endoplasmic reticulum membrane] -> phosphatidylethanolamine (1-16:1, 2-18:1) [Golgi membrane] | several | - | DRS2 [YAL026C] | -
r_3826_fwd: phosphatidylethanolamine (1-16:1, 2-18:1) transport, Golgi membrane-ER membrane | phosphatidylethanolamine (1-16:1, 2-18:1) [Golgi membrane] -> phosphatidylethanolamine (1-16:1, 2-18:1) [endoplasmic reticulum membrane] | several | - | DRS2 [YAL026C] | -
r_3858: phosphatidylethanolamine (1-16:1, 2-18:1) transport, vacuolar membrane-ER membrane | phosphatidylethanolamine (1-16:1, 2-18:1) [vacuolar membrane] <-> phosphatidylethanolamine (1-16:1, 2-18:1) [endoplasmic reticulum membrane] | several | - | - | -
r_3890_fwd: phosphatidylethanolamine (1-16:1, 2-18:1) transport, ER membrane-cell envelope | phosphatidylethanolamine (1-16:1, 2-18:1) [endoplasmic reticulum membrane] -> phosphatidylethanolamine (1-16:1, 2-18:1) [cell envelope] | several | - | DRS2 [YAL026C] | -
r_3890_rvs: phosphatidylethanolamine (1-16:1, 2-18:1) transport, ER membrane-cell envelope | phosphatidylethanolamine (1-16:1, 2-18:1) [cell envelope] -> phosphatidylethanolamine (1-16:1, 2-18:1) [endoplasmic reticulum membrane] | several | - | DRS2 [YAL026C] | -
r_4002: phosphatidylethanolamine (1-16:1, 2-18:1) [endoplasmic reticulum membrane] SLIME rxn | phosphatidylethanolamine (1-16:1, 2-18:1) [endoplasmic reticulum membrane] -> 0.254413 C16:1 chain [cytoplasm] + 0.282467 C18:1 chain [cytoplasm] + 0.715992 phosphatidylethanolamine backbone [endoplasmic reticulum membrane] | several | - | - | -
r_3779: phosphatidylethanolamine (1-18:0, 2-18:1) transport, mitochondrial membrane-ER membrane | phosphatidylethanolamine (1-18:0, 2-18:1) [mitochondrial membrane] <-> phosphatidylethanolamine (1-18:0, 2-18:1) [endoplasmic reticulum membrane] | several | - | - | -
r_3745: phosphatidylethanolamine (1-18:0, 2-18:1) transport, ER membrane-lipid particle | phosphatidylethanolamine (1-18:0, 2-18:1) [endoplasmic reticulum membrane] <-> phosphatidylethanolamine (1-18:0, 2-18:1) [lipid particle] | several | - | - | -
r_3827_rvs: phosphatidylethanolamine (1-18:0, 2-18:1) transport, Golgi membrane-ER membrane | phosphatidylethanolamine (1-18:0, 2-18:1) [endoplasmic reticulum membrane] -> phosphatidylethanolamine (1-18:0, 2-18:1) [Golgi membrane] | several | - | DRS2 [YAL026C] | -
r_3827_fwd: phosphatidylethanolamine (1-18:0, 2-18:1) transport, Golgi membrane-ER membrane | phosphatidylethanolamine (1-18:0, 2-18:1) [Golgi membrane] -> phosphatidylethanolamine (1-18:0, 2-18:1) [endoplasmic reticulum membrane] | several | - | DRS2 [YAL026C] | -
r_3859: phosphatidylethanolamine (1-18:0, 2-18:1) transport, vacuolar membrane-ER membrane | phosphatidylethanolamine (1-18:0, 2-18:1) [vacuolar membrane] <-> phosphatidylethanolamine (1-18:0, 2-18:1) [endoplasmic reticulum membrane] | several | - | - | -
r_3891_fwd: phosphatidylethanolamine (1-18:0, 2-18:1) transport, ER membrane-cell envelope | phosphatidylethanolamine (1-18:0, 2-18:1) [endoplasmic reticulum membrane] -> phosphatidylethanolamine (1-18:0, 2-18:1) [cell envelope] | several | - | DRS2 [YAL026C] | -
r_3891_rvs: phosphatidylethanolamine (1-18:0, 2-18:1) transport, ER membrane-cell envelope | phosphatidylethanolamine (1-18:0, 2-18:1) [cell envelope] -> phosphatidylethanolamine (1-18:0, 2-18:1) [endoplasmic reticulum membrane] | several | - | DRS2 [YAL026C] | -
r_4003: phosphatidylethanolamine (1-18:0, 2-18:1) [endoplasmic reticulum membrane] SLIME rxn | phosphatidylethanolamine (1-18:0, 2-18:1) [endoplasmic reticulum membrane] -> 0.284483 C18:0 chain [cytoplasm] + 0.282467 C18:1 chain [cytoplasm] + 0.746062 phosphatidylethanolamine backbone [endoplasmic reticulum membrane] | several | - | - | -
r_3780: phosphatidylethanolamine (1-18:1, 2-18:1) transport, mitochondrial membrane-ER membrane | phosphatidylethanolamine (1-18:1, 2-18:1) [mitochondrial membrane] <-> phosphatidylethanolamine (1-18:1, 2-18:1) [endoplasmic reticulum membrane] | several | - | - | -
r_3746: phosphatidylethanolamine (1-18:1, 2-18:1) transport, ER membrane-lipid particle | phosphatidylethanolamine (1-18:1, 2-18:1) [endoplasmic reticulum membrane] <-> phosphatidylethanolamine (1-18:1, 2-18:1) [lipid particle] | several | - | - | -
r_3828_rvs: phosphatidylethanolamine (1-18:1, 2-18:1) transport, Golgi membrane-ER membrane | phosphatidylethanolamine (1-18:1, 2-18:1) [endoplasmic reticulum membrane] -> phosphatidylethanolamine (1-18:1, 2-18:1) [Golgi membrane] | several | - | DRS2 [YAL026C] | -
r_3828_fwd: phosphatidylethanolamine (1-18:1, 2-18:1) transport, Golgi membrane-ER membrane | phosphatidylethanolamine (1-18:1, 2-18:1) [Golgi membrane] -> phosphatidylethanolamine (1-18:1, 2-18:1) [endoplasmic reticulum membrane] | several | - | DRS2 [YAL026C] | -
r_3860: phosphatidylethanolamine (1-18:1, 2-18:1) transport, vacuolar membrane-ER membrane | phosphatidylethanolamine (1-18:1, 2-18:1) [vacuolar membrane] <-> phosphatidylethanolamine (1-18:1, 2-18:1) [endoplasmic reticulum membrane] | several | - | - | -
r_3892_fwd: phosphatidylethanolamine (1-18:1, 2-18:1) transport, ER membrane-cell envelope | phosphatidylethanolamine (1-18:1, 2-18:1) [endoplasmic reticulum membrane] -> phosphatidylethanolamine (1-18:1, 2-18:1) [cell envelope] | several | - | DRS2 [YAL026C] | -
r_3892_rvs: phosphatidylethanolamine (1-18:1, 2-18:1) transport, ER membrane-cell envelope | phosphatidylethanolamine (1-18:1, 2-18:1) [cell envelope] -> phosphatidylethanolamine (1-18:1, 2-18:1) [endoplasmic reticulum membrane] | several | - | DRS2 [YAL026C] | -
r_4004: phosphatidylethanolamine (1-18:1, 2-18:1) [endoplasmic reticulum membrane] SLIME rxn | phosphatidylethanolamine (1-18:1, 2-18:1) [endoplasmic reticulum membrane] -> 0.564934 C18:1 chain [cytoplasm] + 0.744046 phosphatidylethanolamine backbone [endoplasmic reticulum membrane] | several | - | - | -
r_3781: phosphatidylcholine (1-16:0, 2-16:1) transport, ER membrane-mitochondrial membrane | phosphatidylcholine (1-16:0, 2-16:1) [endoplasmic reticulum membrane] <-> phosphatidylcholine (1-16:0, 2-16:1) [mitochondrial membrane] | several | - | - | -
r_3782: phosphatidylcholine (1-16:1, 2-16:1) transport, ER membrane-mitochondrial membrane | phosphatidylcholine (1-16:1, 2-16:1) [endoplasmic reticulum membrane] <-> phosphatidylcholine (1-16:1, 2-16:1) [mitochondrial membrane] | several | - | - | -
r_3783: phosphatidylcholine (1-18:0, 2-16:1) transport, ER membrane-mitochondrial membrane | phosphatidylcholine (1-18:0, 2-16:1) [endoplasmic reticulum membrane] <-> phosphatidylcholine (1-18:0, 2-16:1) [mitochondrial membrane] | several | - | - | -
r_3784: phosphatidylcholine (1-18:1, 2-16:1) transport, ER membrane-mitochondrial membrane | phosphatidylcholine (1-18:1, 2-16:1) [endoplasmic reticulum membrane] <-> phosphatidylcholine (1-18:1, 2-16:1) [mitochondrial membrane] | several | - | - | -
r_3785: phosphatidylcholine (1-16:0, 2-18:1) transport, ER membrane-mitochondrial membrane | phosphatidylcholine (1-16:0, 2-18:1) [endoplasmic reticulum membrane] <-> phosphatidylcholine (1-16:0, 2-18:1) [mitochondrial membrane] | several | - | - | -
r_3786: phosphatidylcholine (1-16:1, 2-18:1) transport, ER membrane-mitochondrial membrane | phosphatidylcholine (1-16:1, 2-18:1) [endoplasmic reticulum membrane] <-> phosphatidylcholine (1-16:1, 2-18:1) [mitochondrial membrane] | several | - | - | -
r_3787: phosphatidylcholine (1-18:0, 2-18:1) transport, ER membrane-mitochondrial membrane | phosphatidylcholine (1-18:0, 2-18:1) [endoplasmic reticulum membrane] <-> phosphatidylcholine (1-18:0, 2-18:1) [mitochondrial membrane] | several | - | - | -
r_3788: phosphatidylcholine (1-18:1, 2-18:1) transport, ER membrane-mitochondrial membrane | phosphatidylcholine (1-18:1, 2-18:1) [endoplasmic reticulum membrane] <-> phosphatidylcholine (1-18:1, 2-18:1) [mitochondrial membrane] | several | - | - | -
r_3861: 1-phosphatidyl-1D-myo-inositol 3-phosphate (1-16:0, 2-16:1) transport, vacuolar membrane-ER membrane | 1-phosphatidyl-1D-myo-inositol 3-phosphate (1-16:0, 2-16:1) [vacuolar membrane] <-> 1-phosphatidyl-1D-myo-inositol 3-phosphate (1-16:0, 2-16:1) [endoplasmic reticulum membrane] | several | - | - | -
r_3862: 1-phosphatidyl-1D-myo-inositol 3-phosphate (1-16:1, 2-16:1) transport, vacuolar membrane-ER membrane | 1-phosphatidyl-1D-myo-inositol 3-phosphate (1-16:1, 2-16:1) [vacuolar membrane] <-> 1-phosphatidyl-1D-myo-inositol 3-phosphate (1-16:1, 2-16:1) [endoplasmic reticulum membrane] | several | - | - | -
r_3863: 1-phosphatidyl-1D-myo-inositol 3-phosphate (1-18:0, 2-16:1) transport, vacuolar membrane-ER membrane | 1-phosphatidyl-1D-myo-inositol 3-phosphate (1-18:0, 2-16:1) [vacuolar membrane] <-> 1-phosphatidyl-1D-myo-inositol 3-phosphate (1-18:0, 2-16:1) [endoplasmic reticulum membrane] | several | - | - | -
r_3864: 1-phosphatidyl-1D-myo-inositol 3-phosphate (1-18:1, 2-16:1) transport, vacuolar membrane-ER membrane | 1-phosphatidyl-1D-myo-inositol 3-phosphate (1-18:1, 2-16:1) [vacuolar membrane] <-> 1-phosphatidyl-1D-myo-inositol 3-phosphate (1-18:1, 2-16:1) [endoplasmic reticulum membrane] | several | - | - | -
r_3865: 1-phosphatidyl-1D-myo-inositol 3-phosphate (1-16:0, 2-18:1) transport, vacuolar membrane-ER membrane | 1-phosphatidyl-1D-myo-inositol 3-phosphate (1-16:0, 2-18:1) [vacuolar membrane] <-> 1-phosphatidyl-1D-myo-inositol 3-phosphate (1-16:0, 2-18:1) [endoplasmic reticulum membrane] | several | - | - | -
r_3866: 1-phosphatidyl-1D-myo-inositol 3-phosphate (1-16:1, 2-18:1) transport, vacuolar membrane-ER membrane | 1-phosphatidyl-1D-myo-inositol 3-phosphate (1-16:1, 2-18:1) [vacuolar membrane] <-> 1-phosphatidyl-1D-myo-inositol 3-phosphate (1-16:1, 2-18:1) [endoplasmic reticulum membrane] | several | - | - | -
r_3867: 1-phosphatidyl-1D-myo-inositol 3-phosphate (1-18:0, 2-18:1) transport, vacuolar membrane-ER membrane | 1-phosphatidyl-1D-myo-inositol 3-phosphate (1-18:0, 2-18:1) [vacuolar membrane] <-> 1-phosphatidyl-1D-myo-inositol 3-phosphate (1-18:0, 2-18:1) [endoplasmic reticulum membrane] | several | - | - | -
r_3868: 1-phosphatidyl-1D-myo-inositol 3-phosphate (1-18:1, 2-18:1) transport, vacuolar membrane-ER membrane | 1-phosphatidyl-1D-myo-inositol 3-phosphate (1-18:1, 2-18:1) [vacuolar membrane] <-> 1-phosphatidyl-1D-myo-inositol 3-phosphate (1-18:1, 2-18:1) [endoplasmic reticulum membrane] | several | - | - | -
r_3877: phosphatidylcholine (1-16:0, 2-16:1) transport, ER membrane-cell envelope | phosphatidylcholine (1-16:0, 2-16:1) [endoplasmic reticulum membrane] <-> phosphatidylcholine (1-16:0, 2-16:1) [cell envelope] | several | - | - | -
r_3878: phosphatidylcholine (1-16:1, 2-16:1) transport, ER membrane-cell envelope | phosphatidylcholine (1-16:1, 2-16:1) [endoplasmic reticulum membrane] <-> phosphatidylcholine (1-16:1, 2-16:1) [cell envelope] | several | - | - | -
r_3879: phosphatidylcholine (1-18:0, 2-16:1) transport, ER membrane-cell envelope | phosphatidylcholine (1-18:0, 2-16:1) [endoplasmic reticulum membrane] <-> phosphatidylcholine (1-18:0, 2-16:1) [cell envelope] | several | - | - | -
r_3880: phosphatidylcholine (1-18:1, 2-16:1) transport, ER membrane-cell envelope | phosphatidylcholine (1-18:1, 2-16:1) [endoplasmic reticulum membrane] <-> phosphatidylcholine (1-18:1, 2-16:1) [cell envelope] | several | - | - | -
r_3881: phosphatidylcholine (1-16:0, 2-18:1) transport, ER membrane-cell envelope | phosphatidylcholine (1-16:0, 2-18:1) [endoplasmic reticulum membrane] <-> phosphatidylcholine (1-16:0, 2-18:1) [cell envelope] | several | - | - | -
r_3882: phosphatidylcholine (1-16:1, 2-18:1) transport, ER membrane-cell envelope | phosphatidylcholine (1-16:1, 2-18:1) [endoplasmic reticulum membrane] <-> phosphatidylcholine (1-16:1, 2-18:1) [cell envelope] | several | - | - | -
r_3883: phosphatidylcholine (1-18:0, 2-18:1) transport, ER membrane-cell envelope | phosphatidylcholine (1-18:0, 2-18:1) [endoplasmic reticulum membrane] <-> phosphatidylcholine (1-18:0, 2-18:1) [cell envelope] | several | - | - | -
r_3884: phosphatidylcholine (1-18:1, 2-18:1) transport, ER membrane-cell envelope | phosphatidylcholine (1-18:1, 2-18:1) [endoplasmic reticulum membrane] <-> phosphatidylcholine (1-18:1, 2-18:1) [cell envelope] | several | - | - | -
r_3901: lignoceric acid transport, cell envelope-ER membrane | lignoceric acid [cell envelope] <-> lignoceric acid [endoplasmic reticulum membrane] | several | - | - | -
r_3683: lignoceric acid transport, ER membrane-lipid particle | lignoceric acid [endoplasmic reticulum membrane] <-> lignoceric acid [lipid particle] | several | - | - | -
r_3937: lignoceric acid transport, ER membrane-ER | lignoceric acid [endoplasmic reticulum membrane] <-> lignoceric acid [endoplasmic reticulum] | several | - | - | -
r_3902: cerotic acid transport, cell envelope-ER membrane | cerotic acid [cell envelope] <-> cerotic acid [endoplasmic reticulum membrane] | several | - | - | -
r_3684: cerotic acid transport, ER membrane-lipid particle | cerotic acid [endoplasmic reticulum membrane] <-> cerotic acid [lipid particle] | several | - | - | -
r_3938: cerotic acid transport, ER membrane-ER | cerotic acid [endoplasmic reticulum membrane] <-> cerotic acid [endoplasmic reticulum] | several | - | - | -
r_3903: phosphatidate (1-16:0, 2-16:1) transport, cell envelope-ER membrane | phosphatidate (1-16:0, 2-16:1) [cell envelope] <-> phosphatidate (1-16:0, 2-16:1) [endoplasmic reticulum membrane] | several | - | - | -
r_3759: phosphatidate (1-16:0, 2-16:1) transport, ER membrane-mitochondrial membrane | phosphatidate (1-16:0, 2-16:1) [endoplasmic reticulum membrane] <-> phosphatidate (1-16:0, 2-16:1) [mitochondrial membrane] | several | - | - | -
r_3797: phosphatidate (1-16:0, 2-16:1) transport, ER membrane-Golgi membrane | phosphatidate (1-16:0, 2-16:1) [endoplasmic reticulum membrane] <-> phosphatidate (1-16:0, 2-16:1) [Golgi membrane] | several | - | - | -
r_3829: phosphatidate (1-16:0, 2-16:1) transport, ER membrane-vacuolar membrane | phosphatidate (1-16:0, 2-16:1) [endoplasmic reticulum membrane] <-> phosphatidate (1-16:0, 2-16:1) [vacuolar membrane] | several | - | - | -
r_4080: phosphatidate (1-16:0, 2-16:1) [endoplasmic reticulum membrane] SLIME rxn | phosphatidate (1-16:0, 2-16:1) [endoplasmic reticulum membrane] -> 0.256429 C16:0 chain [cytoplasm] + 0.254413 C16:1 chain [cytoplasm] + 0.64487 phosphatidate backbone [endoplasmic reticulum membrane] | several | - | - | -
r_3904: phosphatidate (1-16:1, 2-16:1) transport, cell envelope-ER membrane | phosphatidate (1-16:1, 2-16:1) [cell envelope] <-> phosphatidate (1-16:1, 2-16:1) [endoplasmic reticulum membrane] | several | - | - | -
r_3760: phosphatidate (1-16:1, 2-16:1) transport, ER membrane-mitochondrial membrane | phosphatidate (1-16:1, 2-16:1) [endoplasmic reticulum membrane] <-> phosphatidate (1-16:1, 2-16:1) [mitochondrial membrane] | several | - | - | -
r_3798: phosphatidate (1-16:1, 2-16:1) transport, ER membrane-Golgi membrane | phosphatidate (1-16:1, 2-16:1) [endoplasmic reticulum membrane] <-> phosphatidate (1-16:1, 2-16:1) [Golgi membrane] | several | - | - | -
r_3830: phosphatidate (1-16:1, 2-16:1) transport, ER membrane-vacuolar membrane | phosphatidate (1-16:1, 2-16:1) [endoplasmic reticulum membrane] <-> phosphatidate (1-16:1, 2-16:1) [vacuolar membrane] | several | - | - | -
r_4082: phosphatidate (1-16:1, 2-16:1) [endoplasmic reticulum membrane] SLIME rxn | phosphatidate (1-16:1, 2-16:1) [endoplasmic reticulum membrane] -> 0.508826 C16:1 chain [cytoplasm] + 0.64487 phosphatidate backbone [endoplasmic reticulum membrane] | several | - | - | -
r_3905: phosphatidate (1-18:0, 2-16:1) transport, cell envelope-ER membrane | phosphatidate (1-18:0, 2-16:1) [cell envelope] <-> phosphatidate (1-18:0, 2-16:1) [endoplasmic reticulum membrane] | several | - | - | -
r_3761: phosphatidate (1-18:0, 2-16:1) transport, ER membrane-mitochondrial membrane | phosphatidate (1-18:0, 2-16:1) [endoplasmic reticulum membrane] <-> phosphatidate (1-18:0, 2-16:1) [mitochondrial membrane] | several | - | - | -
r_3799: phosphatidate (1-18:0, 2-16:1) transport, ER membrane-Golgi membrane | phosphatidate (1-18:0, 2-16:1) [endoplasmic reticulum membrane] <-> phosphatidate (1-18:0, 2-16:1) [Golgi membrane] | several | - | - | -
r_3831: phosphatidate (1-18:0, 2-16:1) transport, ER membrane-vacuolar membrane | phosphatidate (1-18:0, 2-16:1) [endoplasmic reticulum membrane] <-> phosphatidate (1-18:0, 2-16:1) [vacuolar membrane] | several | - | - | -
r_4084: phosphatidate (1-18:0, 2-16:1) [endoplasmic reticulum membrane] SLIME rxn | phosphatidate (1-18:0, 2-16:1) [endoplasmic reticulum membrane] -> 0.284483 C18:0 chain [cytoplasm] + 0.254413 C16:1 chain [cytoplasm] + 0.67494 phosphatidate backbone [endoplasmic reticulum membrane] | several | - | - | -
r_3906: phosphatidate (1-18:1, 2-16:1) transport, cell envelope-ER membrane | phosphatidate (1-18:1, 2-16:1) [cell envelope] <-> phosphatidate (1-18:1, 2-16:1) [endoplasmic reticulum membrane] | several | - | - | -
r_3762: phosphatidate (1-18:1, 2-16:1) transport, ER membrane-mitochondrial membrane | phosphatidate (1-18:1, 2-16:1) [endoplasmic reticulum membrane] <-> phosphatidate (1-18:1, 2-16:1) [mitochondrial membrane] | several | - | - | -
r_3800: phosphatidate (1-18:1, 2-16:1) transport, ER membrane-Golgi membrane | phosphatidate (1-18:1, 2-16:1) [endoplasmic reticulum membrane] <-> phosphatidate (1-18:1, 2-16:1) [Golgi membrane] | several | - | - | -
r_3832: phosphatidate (1-18:1, 2-16:1) transport, ER membrane-vacuolar membrane | phosphatidate (1-18:1, 2-16:1) [endoplasmic reticulum membrane] <-> phosphatidate (1-18:1, 2-16:1) [vacuolar membrane] | several | - | - | -
r_4086: phosphatidate (1-18:1, 2-16:1) [endoplasmic reticulum membrane] SLIME rxn | phosphatidate (1-18:1, 2-16:1) [endoplasmic reticulum membrane] -> 0.254413 C16:1 chain [cytoplasm] + 0.282467 C18:1 chain [cytoplasm] + 0.672924 phosphatidate backbone [endoplasmic reticulum membrane] | several | - | - | -
r_3911: 1-phosphatidyl-1D-myo-inositol 4-phosphate (1-16:0, 2-16:1) transport, cell envelope-ER membrane | 1-phosphatidyl-1D-myo-inositol 4-phosphate (1-16:0, 2-16:1) [cell envelope] <-> 1-phosphatidyl-1D-myo-inositol 4-phosphate (1-16:0, 2-16:1) [endoplasmic reticulum membrane] | several | - | - | -
r_3912: 1-phosphatidyl-1D-myo-inositol 4-phosphate (1-16:1, 2-16:1) transport, cell envelope-ER membrane | 1-phosphatidyl-1D-myo-inositol 4-phosphate (1-16:1, 2-16:1) [cell envelope] <-> 1-phosphatidyl-1D-myo-inositol 4-phosphate (1-16:1, 2-16:1) [endoplasmic reticulum membrane] | several | - | - | -
r_3913: 1-phosphatidyl-1D-myo-inositol 4-phosphate (1-18:0, 2-16:1) transport, cell envelope-ER membrane | 1-phosphatidyl-1D-myo-inositol 4-phosphate (1-18:0, 2-16:1) [cell envelope] <-> 1-phosphatidyl-1D-myo-inositol 4-phosphate (1-18:0, 2-16:1) [endoplasmic reticulum membrane] | several | - | - | -
r_3914: 1-phosphatidyl-1D-myo-inositol 4-phosphate (1-18:1, 2-16:1) transport, cell envelope-ER membrane | 1-phosphatidyl-1D-myo-inositol 4-phosphate (1-18:1, 2-16:1) [cell envelope] <-> 1-phosphatidyl-1D-myo-inositol 4-phosphate (1-18:1, 2-16:1) [endoplasmic reticulum membrane] | several | - | - | -
r_3915: 1-phosphatidyl-1D-myo-inositol 4-phosphate (1-16:0, 2-18:1) transport, cell envelope-ER membrane | 1-phosphatidyl-1D-myo-inositol 4-phosphate (1-16:0, 2-18:1) [cell envelope] <-> 1-phosphatidyl-1D-myo-inositol 4-phosphate (1-16:0, 2-18:1) [endoplasmic reticulum membrane] | several | - | - | -
r_3916: 1-phosphatidyl-1D-myo-inositol 4-phosphate (1-16:1, 2-18:1) transport, cell envelope-ER membrane | 1-phosphatidyl-1D-myo-inositol 4-phosphate (1-16:1, 2-18:1) [cell envelope] <-> 1-phosphatidyl-1D-myo-inositol 4-phosphate (1-16:1, 2-18:1) [endoplasmic reticulum membrane] | several | - | - | -
r_3917: 1-phosphatidyl-1D-myo-inositol 4-phosphate (1-18:0, 2-18:1) transport, cell envelope-ER membrane | 1-phosphatidyl-1D-myo-inositol 4-phosphate (1-18:0, 2-18:1) [cell envelope] <-> 1-phosphatidyl-1D-myo-inositol 4-phosphate (1-18:0, 2-18:1) [endoplasmic reticulum membrane] | several | - | - | -
r_3918: 1-phosphatidyl-1D-myo-inositol 4-phosphate (1-18:1, 2-18:1) transport, cell envelope-ER membrane | 1-phosphatidyl-1D-myo-inositol 4-phosphate (1-18:1, 2-18:1) [cell envelope] <-> 1-phosphatidyl-1D-myo-inositol 4-phosphate (1-18:1, 2-18:1) [endoplasmic reticulum membrane] | several | - | - | -
r_3919: 1-phosphatidyl-1D-myo-inositol 4,5-bisphosphate (1-16:0, 2-16:1) transport, cell envelope-ER membrane | 1-phosphatidyl-1D-myo-inositol 4,5-bisphosphate (1-16:0, 2-16:1) [cell envelope] <-> 1-phosphatidyl-1D-myo-inositol 4,5-bisphosphate (1-16:0, 2-16:1) [endoplasmic reticulum membrane] | several | - | - | -
r_3920: 1-phosphatidyl-1D-myo-inositol 4,5-bisphosphate (1-16:1, 2-16:1) transport, cell envelope-ER membrane | 1-phosphatidyl-1D-myo-inositol 4,5-bisphosphate (1-16:1, 2-16:1) [cell envelope] <-> 1-phosphatidyl-1D-myo-inositol 4,5-bisphosphate (1-16:1, 2-16:1) [endoplasmic reticulum membrane] | several | - | - | -
r_3921: 1-phosphatidyl-1D-myo-inositol 4,5-bisphosphate (1-18:0, 2-16:1) transport, cell envelope-ER membrane | 1-phosphatidyl-1D-myo-inositol 4,5-bisphosphate (1-18:0, 2-16:1) [cell envelope] <-> 1-phosphatidyl-1D-myo-inositol 4,5-bisphosphate (1-18:0, 2-16:1) [endoplasmic reticulum membrane] | several | - | - | -
r_3922: 1-phosphatidyl-1D-myo-inositol 4,5-bisphosphate (1-18:1, 2-16:1) transport, cell envelope-ER membrane | 1-phosphatidyl-1D-myo-inositol 4,5-bisphosphate (1-18:1, 2-16:1) [cell envelope] <-> 1-phosphatidyl-1D-myo-inositol 4,5-bisphosphate (1-18:1, 2-16:1) [endoplasmic reticulum membrane] | several | - | - | -
r_3923: 1-phosphatidyl-1D-myo-inositol 4,5-bisphosphate (1-16:0, 2-18:1) transport, cell envelope-ER membrane | 1-phosphatidyl-1D-myo-inositol 4,5-bisphosphate (1-16:0, 2-18:1) [cell envelope] <-> 1-phosphatidyl-1D-myo-inositol 4,5-bisphosphate (1-16:0, 2-18:1) [endoplasmic reticulum membrane] | several | - | - | -
r_3924: 1-phosphatidyl-1D-myo-inositol 4,5-bisphosphate (1-16:1, 2-18:1) transport, cell envelope-ER membrane | 1-phosphatidyl-1D-myo-inositol 4,5-bisphosphate (1-16:1, 2-18:1) [cell envelope] <-> 1-phosphatidyl-1D-myo-inositol 4,5-bisphosphate (1-16:1, 2-18:1) [endoplasmic reticulum membrane] | several | - | - | -
r_3925: 1-phosphatidyl-1D-myo-inositol 4,5-bisphosphate (1-18:0, 2-18:1) transport, cell envelope-ER membrane | 1-phosphatidyl-1D-myo-inositol 4,5-bisphosphate (1-18:0, 2-18:1) [cell envelope] <-> 1-phosphatidyl-1D-myo-inositol 4,5-bisphosphate (1-18:0, 2-18:1) [endoplasmic reticulum membrane] | several | - | - | -
r_3926: 1-phosphatidyl-1D-myo-inositol 4,5-bisphosphate (1-18:1, 2-18:1) transport, cell envelope-ER membrane | 1-phosphatidyl-1D-myo-inositol 4,5-bisphosphate (1-18:1, 2-18:1) [cell envelope] <-> 1-phosphatidyl-1D-myo-inositol 4,5-bisphosphate (1-18:1, 2-18:1) [endoplasmic reticulum membrane] | several | - | - | -
r_3927: zymosteryl palmitoleate transport, ER membrane-cell envelope | zymosteryl palmitoleate [endoplasmic reticulum membrane] <-> zymosteryl palmitoleate [cell envelope] | several | - | - | -
r_3928: zymosteryl oleate transport, ER membrane-cell envelope | zymosteryl oleate [endoplasmic reticulum membrane] <-> zymosteryl oleate [cell envelope] | several | - | - | -
r_3940: phosphate transport, ER-ER membrane | phosphate [endoplasmic reticulum] -> phosphate [endoplasmic reticulum membrane] | several | - | - | -
r_3941: 1-phosphatidyl-1D-myo-inositol 3-phosphate (1-16:0, 2-16:1) transport, vacuolar membrane-Golgi membrane | 1-phosphatidyl-1D-myo-inositol 3-phosphate (1-16:0, 2-16:1) [vacuolar membrane] <-> 1-phosphatidyl-1D-myo-inositol 3-phosphate (1-16:0, 2-16:1) [Golgi membrane] | several | - | - | -
r_3942: 1-phosphatidyl-1D-myo-inositol 3-phosphate (1-16:1, 2-16:1) transport, vacuolar membrane-Golgi membrane | 1-phosphatidyl-1D-myo-inositol 3-phosphate (1-16:1, 2-16:1) [vacuolar membrane] <-> 1-phosphatidyl-1D-myo-inositol 3-phosphate (1-16:1, 2-16:1) [Golgi membrane] | several | - | - | -
r_3943: 1-phosphatidyl-1D-myo-inositol 3-phosphate (1-18:0, 2-16:1) transport, vacuolar membrane-Golgi membrane | 1-phosphatidyl-1D-myo-inositol 3-phosphate (1-18:0, 2-16:1) [vacuolar membrane] <-> 1-phosphatidyl-1D-myo-inositol 3-phosphate (1-18:0, 2-16:1) [Golgi membrane] | several | - | - | -
r_3944: 1-phosphatidyl-1D-myo-inositol 3-phosphate (1-18:1, 2-16:1) transport, vacuolar membrane-Golgi membrane | 1-phosphatidyl-1D-myo-inositol 3-phosphate (1-18:1, 2-16:1) [vacuolar membrane] <-> 1-phosphatidyl-1D-myo-inositol 3-phosphate (1-18:1, 2-16:1) [Golgi membrane] | several | - | - | -
r_3945: 1-phosphatidyl-1D-myo-inositol 3-phosphate (1-16:0, 2-18:1) transport, vacuolar membrane-Golgi membrane | 1-phosphatidyl-1D-myo-inositol 3-phosphate (1-16:0, 2-18:1) [vacuolar membrane] <-> 1-phosphatidyl-1D-myo-inositol 3-phosphate (1-16:0, 2-18:1) [Golgi membrane] | several | - | - | -
r_3946: 1-phosphatidyl-1D-myo-inositol 3-phosphate (1-16:1, 2-18:1) transport, vacuolar membrane-Golgi membrane | 1-phosphatidyl-1D-myo-inositol 3-phosphate (1-16:1, 2-18:1) [vacuolar membrane] <-> 1-phosphatidyl-1D-myo-inositol 3-phosphate (1-16:1, 2-18:1) [Golgi membrane] | several | - | - | -
r_3947: 1-phosphatidyl-1D-myo-inositol 3-phosphate (1-18:0, 2-18:1) transport, vacuolar membrane-Golgi membrane | 1-phosphatidyl-1D-myo-inositol 3-phosphate (1-18:0, 2-18:1) [vacuolar membrane] <-> 1-phosphatidyl-1D-myo-inositol 3-phosphate (1-18:0, 2-18:1) [Golgi membrane] | several | - | - | -
r_3948: 1-phosphatidyl-1D-myo-inositol 3-phosphate (1-18:1, 2-18:1) transport, vacuolar membrane-Golgi membrane | 1-phosphatidyl-1D-myo-inositol 3-phosphate (1-18:1, 2-18:1) [vacuolar membrane] <-> 1-phosphatidyl-1D-myo-inositol 3-phosphate (1-18:1, 2-18:1) [Golgi membrane] | several | - | - | -
r_3949: 1-phosphatidyl-1D-myo-inositol 3,5-bisphosphate (1-16:0, 2-16:1) transport, vacuolar membrane-cell envelope | 1-phosphatidyl-1D-myo-inositol 3,5-bisphosphate (1-16:0, 2-16:1) [vacuolar membrane] <-> 1-phosphatidyl-1D-myo-inositol 3,5-bisphosphate (1-16:0, 2-16:1) [cell envelope] | several | - | - | -
r_3950: 1-phosphatidyl-1D-myo-inositol 3,5-bisphosphate (1-16:1, 2-16:1) transport, vacuolar membrane-cell envelope | 1-phosphatidyl-1D-myo-inositol 3,5-bisphosphate (1-16:1, 2-16:1) [vacuolar membrane] <-> 1-phosphatidyl-1D-myo-inositol 3,5-bisphosphate (1-16:1, 2-16:1) [cell envelope] | several | - | - | -
r_3951: 1-phosphatidyl-1D-myo-inositol 3,5-bisphosphate (1-18:0, 2-16:1) transport, vacuolar membrane-cell envelope | 1-phosphatidyl-1D-myo-inositol 3,5-bisphosphate (1-18:0, 2-16:1) [vacuolar membrane] <-> 1-phosphatidyl-1D-myo-inositol 3,5-bisphosphate (1-18:0, 2-16:1) [cell envelope] | several | - | - | -
r_3952: 1-phosphatidyl-1D-myo-inositol 3,5-bisphosphate (1-18:1, 2-16:1) transport, vacuolar membrane-cell envelope | 1-phosphatidyl-1D-myo-inositol 3,5-bisphosphate (1-18:1, 2-16:1) [vacuolar membrane] <-> 1-phosphatidyl-1D-myo-inositol 3,5-bisphosphate (1-18:1, 2-16:1) [cell envelope] | several | - | - | -
r_3953: 1-phosphatidyl-1D-myo-inositol 3,5-bisphosphate (1-16:0, 2-18:1) transport, vacuolar membrane-cell envelope | 1-phosphatidyl-1D-myo-inositol 3,5-bisphosphate (1-16:0, 2-18:1) [vacuolar membrane] <-> 1-phosphatidyl-1D-myo-inositol 3,5-bisphosphate (1-16:0, 2-18:1) [cell envelope] | several | - | - | -
r_3954: 1-phosphatidyl-1D-myo-inositol 3,5-bisphosphate (1-16:1, 2-18:1) transport, vacuolar membrane-cell envelope | 1-phosphatidyl-1D-myo-inositol 3,5-bisphosphate (1-16:1, 2-18:1) [vacuolar membrane] <-> 1-phosphatidyl-1D-myo-inositol 3,5-bisphosphate (1-16:1, 2-18:1) [cell envelope] | several | - | - | -
r_3955: 1-phosphatidyl-1D-myo-inositol 3,5-bisphosphate (1-18:0, 2-18:1) transport, vacuolar membrane-cell envelope | 1-phosphatidyl-1D-myo-inositol 3,5-bisphosphate (1-18:0, 2-18:1) [vacuolar membrane] <-> 1-phosphatidyl-1D-myo-inositol 3,5-bisphosphate (1-18:0, 2-18:1) [cell envelope] | several | - | - | -
r_3956: 1-phosphatidyl-1D-myo-inositol 3,5-bisphosphate (1-18:1, 2-18:1) transport, vacuolar membrane-cell envelope | 1-phosphatidyl-1D-myo-inositol 3,5-bisphosphate (1-18:1, 2-18:1) [vacuolar membrane] <-> 1-phosphatidyl-1D-myo-inositol 3,5-bisphosphate (1-18:1, 2-18:1) [cell envelope] | several | - | - | -
r_3957: H+ transport, mitochondrion-mitochondrial membrane | H+ [mitochondrion] <-> H+ [mitochondrial membrane] | several | - | - | -
r_3959_fwd: CMP transport, mitochondrion-mitochondrial membrane | CMP [mitochondrion] -> CMP [mitochondrial membrane] | several | - | RIM2 [YBR192W] | -
r_3959_rvs: CMP transport, mitochondrion-mitochondrial membrane | CMP [mitochondrial membrane] -> CMP [mitochondrion] | several | - | RIM2 [YBR192W] | -
r_3961_1_fwd: phosphate transport, mitochondrion-mitochondrial membrane | phosphate [mitochondrion] -> phosphate [mitochondrial membrane] | several | - | PIC2 [YER053C] | -
r_3961_1_rvs: phosphate transport, mitochondrion-mitochondrial membrane | phosphate [mitochondrial membrane] -> phosphate [mitochondrion] | several | - | PIC2 [YER053C] | -
r_3961_2_fwd: phosphate transport, mitochondrion-mitochondrial membrane | phosphate [mitochondrion] -> phosphate [mitochondrial membrane] | several | - | MIR1 [YJR077C] | -
r_3961_2_rvs: phosphate transport, mitochondrion-mitochondrial membrane | phosphate [mitochondrial membrane] -> phosphate [mitochondrion] | several | - | MIR1 [YJR077C] | -
r_3961_3_fwd: phosphate transport, mitochondrion-mitochondrial membrane | phosphate [mitochondrion] -> phosphate [mitochondrial membrane] | several | - | DIC1 [YLR348C] | -
r_3961_3_rvs: phosphate transport, mitochondrion-mitochondrial membrane | phosphate [mitochondrial membrane] -> phosphate [mitochondrion] | several | - | DIC1 [YLR348C] | -
r_3962: diphosphate transport, mitochondrion-mitochondrial membrane | diphosphate [mitochondrion] <-> diphosphate [mitochondrial membrane] | several | - | - | -
r_3971: ergosteryl palmitoleate [endoplasmic reticulum membrane] SLIME rxn | ergosteryl palmitoleate [endoplasmic reticulum membrane] -> 0.254413 C16:1 chain [cytoplasm] + 0.633054 ergosterol ester backbone [endoplasmic reticulum membrane] | several | - | - | -
r_3973: ergosterol ester transport, ER membrane-cytoplasm | ergosterol ester backbone [endoplasmic reticulum membrane] <-> ergosterol ester backbone [cytoplasm] | several | - | - | -
r_3972: ergosteryl oleate [endoplasmic reticulum membrane] SLIME rxn | ergosteryl oleate [endoplasmic reticulum membrane] -> 0.282467 C18:1 chain [cytoplasm] + 0.661108 ergosterol ester backbone [endoplasmic reticulum membrane] | several | - | - | -
r_3988: phosphatidylcholine (1-16:0, 2-16:1) [endoplasmic reticulum membrane] SLIME rxn | phosphatidylcholine (1-16:0, 2-16:1) [endoplasmic reticulum membrane] -> 0.256429 C16:0 chain [cytoplasm] + 0.254413 C16:1 chain [cytoplasm] + 0.732035 phosphatidylcholine backbone [endoplasmic reticulum membrane] | several | - | - | -
r_3996: phosphatidylcholine transport, ER membrane-cytoplasm | phosphatidylcholine backbone [endoplasmic reticulum membrane] <-> phosphatidylcholine backbone [cytoplasm] | several | - | - | -
r_3989: phosphatidylcholine (1-16:1, 2-16:1) [endoplasmic reticulum membrane] SLIME rxn | phosphatidylcholine (1-16:1, 2-16:1) [endoplasmic reticulum membrane] -> 0.508826 C16:1 chain [cytoplasm] + 0.730019 phosphatidylcholine backbone [endoplasmic reticulum membrane] | several | - | - | -
r_3990: phosphatidylcholine (1-18:0, 2-16:1) [endoplasmic reticulum membrane] SLIME rxn | phosphatidylcholine (1-18:0, 2-16:1) [endoplasmic reticulum membrane] -> 0.284483 C18:0 chain [cytoplasm] + 0.254413 C16:1 chain [cytoplasm] + 0.744089 phosphatidylcholine backbone [endoplasmic reticulum membrane] | several | - | - | -
r_3991: phosphatidylcholine (1-18:1, 2-16:1) [endoplasmic reticulum membrane] SLIME rxn | phosphatidylcholine (1-18:1, 2-16:1) [endoplasmic reticulum membrane] -> 0.254413 C16:1 chain [cytoplasm] + 0.282467 C18:1 chain [cytoplasm] + 0.742074 phosphatidylcholine backbone [endoplasmic reticulum membrane] | several | - | - | -
r_3992: phosphatidylcholine (1-16:0, 2-18:1) [endoplasmic reticulum membrane] SLIME rxn | phosphatidylcholine (1-16:0, 2-18:1) [endoplasmic reticulum membrane] -> 0.256429 C16:0 chain [cytoplasm] + 0.282467 C18:1 chain [cytoplasm] + 0.760089 phosphatidylcholine backbone [endoplasmic reticulum membrane] | several | - | - | -
r_3993: phosphatidylcholine (1-16:1, 2-18:1) [endoplasmic reticulum membrane] SLIME rxn | phosphatidylcholine (1-16:1, 2-18:1) [endoplasmic reticulum membrane] -> 0.254413 C16:1 chain [cytoplasm] + 0.282467 C18:1 chain [cytoplasm] + 0.758073 phosphatidylcholine backbone [endoplasmic reticulum membrane] | several | - | - | -
r_3994: phosphatidylcholine (1-18:0, 2-18:1) [endoplasmic reticulum membrane] SLIME rxn | phosphatidylcholine (1-18:0, 2-18:1) [endoplasmic reticulum membrane] -> 0.284483 C18:0 chain [cytoplasm] + 0.282467 C18:1 chain [cytoplasm] + 0.772143 phosphatidylcholine backbone [endoplasmic reticulum membrane] | several | - | - | -
r_3995: phosphatidylcholine (1-18:1, 2-18:1) [endoplasmic reticulum membrane] SLIME rxn | phosphatidylcholine (1-18:1, 2-18:1) [endoplasmic reticulum membrane] -> 0.564934 C18:1 chain [cytoplasm] + 0.770127 phosphatidylcholine backbone [endoplasmic reticulum membrane] | several | - | - | -
r_4006: triglyceride (1-16:0, 2-16:1, 3-16:0) [endoplasmic reticulum membrane] SLIME rxn | triglyceride (1-16:0, 2-16:1, 3-16:0) [endoplasmic reticulum membrane] -> 0.512858 C16:0 chain [cytoplasm] + 0.254413 C16:1 chain [cytoplasm] + 0.80532 triglyceride backbone [endoplasmic reticulum membrane] | several | - | - | -
r_4038: triglyceride transport, ER membrane-cytoplasm | triglyceride backbone [endoplasmic reticulum membrane] <-> triglyceride backbone [cytoplasm] | several | - | - | -
r_4007: triglyceride (1-16:0, 2-18:1, 3-16:0) [endoplasmic reticulum membrane] SLIME rxn | triglyceride (1-16:0, 2-18:1, 3-16:0) [endoplasmic reticulum membrane] -> 0.512858 C16:0 chain [cytoplasm] + 0.282467 C18:1 chain [cytoplasm] + 0.833373 triglyceride backbone [endoplasmic reticulum membrane] | several | - | - | -
r_4008: triglyceride (1-16:1, 2-16:1, 3-16:0) [endoplasmic reticulum membrane] SLIME rxn | triglyceride (1-16:1, 2-16:1, 3-16:0) [endoplasmic reticulum membrane] -> 0.256429 C16:0 chain [cytoplasm] + 0.508826 C16:1 chain [cytoplasm] + 0.803304 triglyceride backbone [endoplasmic reticulum membrane] | several | - | - | -
r_4009: triglyceride (1-16:1, 2-18:1, 3-16:0) [endoplasmic reticulum membrane] SLIME rxn | triglyceride (1-16:1, 2-18:1, 3-16:0) [endoplasmic reticulum membrane] -> 0.256429 C16:0 chain [cytoplasm] + 0.254413 C16:1 chain [cytoplasm] + 0.282467 C18:1 chain [cytoplasm] + 0.831358 triglyceride backbone [endoplasmic reticulum membrane] | several | - | - | -
r_4010: triglyceride (1-18:0, 2-16:1, 3-16:0) [endoplasmic reticulum membrane] SLIME rxn | triglyceride (1-18:0, 2-16:1, 3-16:0) [endoplasmic reticulum membrane] -> 0.284483 C18:0 chain [cytoplasm] + 0.256429 C16:0 chain [cytoplasm] + 0.254413 C16:1 chain [cytoplasm] + 0.833373 triglyceride backbone [endoplasmic reticulum membrane] | several | - | - | -